Benzoate degradation in Clostridium thermocellum (strain DSM 1313 / LMG 6656 / LQ8)
Subsystem of Path2Models BMID000000142707, a genome-scale metabolic model of Clostridium thermocellum (strain DSM 1313 / LMG 6656 / LQ8). It holds 2 reactions and 2 genes.
The model assigns no subsystems; reactions are grouped by the KEGG pathway of their KEGG reaction, so a group may be only a fragment of its pathway. Arrows are two-way because the pipeline did not curate directions.

reaction | equation | compartment | EC | gene rule | PMID
MNXR353_i: acetaldehyde:NAD+ oxidoreductase (CoA-acetylating) | H(+) + NADH(2-) + acetyl-CoA(4-) <-> CoA + acetaldehyde + NAD(+) | intracellular | 1.2.1.10 | Clo1313_1798 | -
MNXR59574_i: R03966 | (3E)-2-oxohex-3-enedioate <-> (3E)-2-oxohex-3-enedioate | intracellular | 5.3.2.-, 5.3.2.6 | Clo1313_1573 | -